Organism: Escherichia coli
Category: Metabolic

## Description
Phospholipids are membrane components in E. coli. The major phospholipids of E. coli are phosphatidylethanolamine, phosphatidylglycerol and cardiolipin. All phospholipids contain sn-glycerol-3-phosphate esterified with fatty acids at the sn-1 and sn-2 positions. The reaction starts from a glycerone phosphate (dihydroxyacetone phosphate) produced in glycolysis. The glycerone phosphate is transformed to a sn-glycerol 3-phosphate (glycerol 3 phosphate) by NADPH driven glycerol-3-phosphate dehydrogenase. Sn-glycerol 3-phosphate is transformed to a 1-acyl-sn-glycerol 3-phosphate(1-oleyl-2-lyso-phosphatidate , 1-palmitoylglycerol 3-phosphate , 1-stearoyl-sn-glycerol 3-phosphate). This can be achieve by a sn-glycerol-3-phosphate 1-0-acyltransferase that interacts either with a long-chain acyl-CoA or with an acyl-[acp]. The 1-acyl-sn-glycerol 3-phosphate is transformed into a 1,2-diacyl-sn-glycerol 3-phosphate through a 1-acylglycerol-3-phosphate O-acyltransferase. This compound is then converted into a CPD-diacylglycerol through a CTP (phosphatidate cytididyltransferase. CPD-diacylglycerol can be transformed either to a L-1-phosphatidylserine or a L-1-phosphatidylglycerol-phosphate through a phosphatidylserine synthase or a phosphatidylglycerophosphate synthase respectively. The L-1-phosphatidylserine transforms into L-1-phosphatidylethanolamine through a phosphatidylserine decarboxylase, o the other hand L-1-phosphatidylglycerol-phosphate gets transformed into a L-1-phosphatidyl-glycerol through a phosphatidylglycerophosphatase. These 2 products combines produce a cardiolipin and a ethanolamine. The L-1 phosphatidyl-glycerol can also interact with cardiolipin synthase resulting in a glycerol and a cardiolipin.

## References
PMID 26443744

Pathway: Phospholipid Biosynthesis CL(12:0/14:1(11Z)/22:1(9Z)/22:1(11Z)) (PW758062)